A KEGG organism pathway
Organism: Streptomyces sp. S6 (Prokaryotes > Bacteria > Actinomycetota > Streptomyces)
The steps and any description are KEGG's general ones. This genome's genes are matched to them by orthology.

Reaction sequence 1 (genes listed for only part of it):
(1) L-Lysine => 5-Aminopentanamide. L-Lysine + Oxygen <=> 5-Aminopentanamide + CO2 + H2O (R00449, EC 1.13.12.2). Catalysed by lysine 2-monooxygenase: EQG64_03855.
(2) 5-Aminopentanamide => 5-Aminopentanoate. 5-Aminopentanamide + H2O <=> 5-Aminopentanoate + Ammonia (R02273, EC 3.5.1.30). Catalysed by 5-aminopentanamidase: EQG64_03860.
(3) 5-Aminopentanoate <=> 5-Oxopentanoate. 5-Aminopentanoate + 2-Oxoglutarate <=> 5-Oxopentanoate + L-Glutamate (R02274, EC 2.6.1.48). Catalysed by 4-aminobutyrate aminotransferase / (S)-3-amino-2-methylpropionate transaminase / 5-aminovalerate transaminase: gabT (EQG64_26710).
(4) 5-Oxopentanoate <=> Glutarate. Reaction R02401. No gene is listed for this step.
(5) Glutarate + 2-Oxoglutarate => (S)-2-Hydroxyglutarate + Succinate. Reaction R12216. No gene is listed for this step.
(6) (S)-2-Hydroxyglutarate => 2-Oxoglutarate. Reaction R12217. No gene is listed for this step.
(7) From the product of step 4: Glutarate => Glutaryl-CoA. Reaction R13035. No gene is listed for this step.
(8) Glutaryl-CoA => Crotonoyl-CoA. Glutaryl-CoA + Electron-transferring flavoprotein <=> Crotonoyl-CoA + Reduced electron-transferring flavoprotein + CO2 (R02488, EC 1.3.8.6). Catalysed by glutaryl-CoA dehydrogenase: EQG64_05440.
(9) Crotonoyl-CoA => (S)-3-Hydroxybutanoyl-CoA. (S)-3-Hydroxybutanoyl-CoA <=> Crotonoyl-CoA + H2O (R03026, EC 4.2.1.17). Catalysed by enoyl-CoA hydratase: EQG64_25405, EQG64_29995; 3-hydroxyacyl-CoA dehydrogenase / enoyl-CoA hydratase / 3-hydroxybutyryl-CoA epimerase: EQG64_31215.
(10) (S)-3-Hydroxybutanoyl-CoA <=> Acetoacetyl-CoA. (S)-3-Hydroxybutanoyl-CoA + NAD+ <=> Acetoacetyl-CoA + NADH + H+ (R01975, EC 1.1.1.35). Catalysed by 3-hydroxyacyl-CoA dehydrogenase / enoyl-CoA hydratase / 3-hydroxybutyryl-CoA epimerase: EQG64_31215.
(11) Acetoacetyl-CoA => Acetyl-CoA. 2 Acetyl-CoA <=> CoA + Acetoacetyl-CoA (R00238, EC 2.3.1.16, 2.3.1.9). Catalysed by acetyl-CoA C-acetyltransferase: EQG64_00735, EQG64_12550, EQG64_14040, EQG64_25120, EQG64_31210, EQG64_06820, EQG64_08550.

Further reactions:
* L-3-Aminobutyryl-CoA => Crotonoyl-CoA. L-3-Aminobutyryl-CoA <=> Crotonoyl-CoA + Ammonia (R03030, EC 4.3.1.14). Catalysed by 3-aminobutyryl-CoA ammonia-lyase: EQG64_12900.
* 4-Trimethylammoniobutanal => 4-Trimethylammoniobutanoate. 4-Trimethylammoniobutanal + NAD+ + H2O <=> 4-Trimethylammoniobutanoate + NADH + H+ (R03283, EC 1.2.1.3). Catalysed by aldehyde dehydrogenase (NAD+): EQG64_03870, EQG64_08515.

Name of this pathway: Lysine degradation - Streptomyces sp. S6
KEGG pathway stry00310
Class: Metabolism > Amino acid metabolism
